Organism: Bos taurus
Category: Metabolic
Propagated by homology from PW020835

## Summary
A triglyceride (TG, triacylglycerol, TAG, or triacylglyceride) is an ester derived from glycerol and three fatty acids. Triglycerides are the main constituents of body fat in humans and other animals, as well as vegetable fat. They are also present in the blood to enable the bidirectional transference of adipose fat and blood glucose from the liver, and are a major component of human skin oils. (Wikipedia) De novo biosynthesis of triglycerides is also known as the phosphatidic acid pathway, and it is mainly associated with the liver and adipose tissue. All membrane-localized enzymes are coloured dark green in the image. First, dihydroxyacetone phosphate (or glycerone phosphate) from glycolysis is used by the cytosolic enzyme glycerol-3-phosphate dehydrogenase [NAD(+)] to synthesize sn-glycerol 3-phosphate. Second, the mitochondrial outer membrane enzyme glycerol-3-phosphate acyltransferase esterifies an acyl-group to the sn-1 position of sn-glycerol 3-phosphate to form 1-acyl-sn-glycerol 3-phosphate (lysophosphatidic acid or LPA). The next three steps are localized to the endoplasmic reticulum membrane. The enzyme 1-acyl-sn-glycerol-3-phosphate acyltransferase converts LPA into phosphatidic acid (1,2-diacyl-sn-glycerol 3-phosphate) by esterifying an acyl-group to the sn-2 position of the glycerol backbone. Next, magnesium-dependent phosphatidate phosphatase catalyzes the conversion of phosphatidic acid into diacylglycerol. Last, the enzyme diacylglycerol O-acyltransferase synthesizes triacylglycerol from diacylglycerol and a fatty acyl-CoA.

## Reactions among these elements
1. Dihydroxyacetone phosphate + NADH => Glycerol 3-phosphate + NAD; catalyst: Glycerol-3-phosphate dehydrogenase [NAD(+)], cytoplasmic (GPD1)
2. Docosanoyl-CoA + Glycerol 3-phosphate => Coenzyme A + LysoPA(22:0/0:0); catalyst: Glycerol-3-phosphate acyltransferase (GNPAT)
3. LysoPA(22:0/0:0) + α-Linolenoyl-CoA => Coenzyme A + PA(22:0/18:3(9Z,12Z,15Z)); catalyst: 1-Acyl-sn-glycerol-3-phosphate acyltransferase
4. PA(22:0/18:3(9Z,12Z,15Z)) + Water => DG(22:0/18:3(9Z,12Z,15Z)/0:0) + Phosphate; catalyst: Phosphatidate phosphatase
5. DG(22:0/18:3(9Z,12Z,15Z)/0:0) + Clupanodonoyl-CoA => TG(22:0/18:3(9Z,12Z,15Z)/22:5(7Z,10Z,13Z,16Z,19Z)) + Coenzyme A; catalyst: Diacylglycerol O-acyltransferase

## Proteins
Glycerol-3-phosphate dehydrogenase [NAD(+)], cytoplasmic (GPD1, Q5EA88)

## Metabolites
Clupanodonoyl-CoA; Coenzyme A; DG(22:0/18:3(9Z,12Z,15Z)/0:0); Dihydroxyacetone phosphate; Docosanoyl-CoA; Glycerol 3-phosphate; Hydrogen Ion; LysoPA(22:0/0:0); NAD; NADH; PA(22:0/18:3(9Z,12Z,15Z)); Phosphate; TG(22:0/18:3(9Z,12Z,15Z)/22:5(7Z,10Z,13Z,16Z,19Z)); Water; α-Linolenoyl-CoA

Pathway: De Novo Triacylglycerol Biosynthesis TG(22:0/18:3(9Z,12Z,15Z)/22:5(7Z,10Z,13Z,16Z,19Z)) (PW155164)